A KEGG organism pathway
Organism: Sinorhizobium meliloti 1021 (Prokaryotes > Bacteria > Alphaproteobacteria > Sinorhizobium)
The steps and any description are KEGG's general ones. This genome's genes are matched to them by orthology.

Reaction sequence 1
(1) L-Glutamate => L-Glutamyl 5-phosphate. ATP + L-Glutamate <=> ADP + L-Glutamyl 5-phosphate (R00239, EC 2.7.2.11). Catalysed by glutamate 5-kinase: proB2 (SMc03252), proB1 (SMc03776).
(2) L-Glutamyl 5-phosphate => L-Glutamate 5-semialdehyde. L-Glutamate 5-semialdehyde + Orthophosphate + NADP+ <=> L-Glutamyl 5-phosphate + NADPH + H+ (R03313, EC 1.2.1.41). Catalysed by glutamate-5-semialdehyde dehydrogenase: proA (SMc03777).
(3) L-Glutamate 5-semialdehyde <=> (S)-1-Pyrroline-5-carboxylate. L-Glutamate 5-semialdehyde <=> (S)-1-Pyrroline-5-carboxylate + H2O (R03314). Non-enzymatic.
(4) (S)-1-Pyrroline-5-carboxylate <=> L-Proline. L-Proline + NADP+ <=> (S)-1-Pyrroline-5-carboxylate + NADPH + H+ (R01251, EC 1.5.1.2). Catalysed by pyrroline-5-carboxylate reductase: SM_b20003, proC (SMc02677).

Reaction sequence 2
(1) L-Arginine => L-Ornithine. L-Arginine + H2O <=> L-Ornithine + Urea (R00551, EC 3.5.3.1). Catalysed by arginase: SMa1711, argI1 (SMc03091).
(2) L-Ornithine => Putrescine. L-Ornithine <=> Putrescine + CO2 (R00670, EC 4.1.1.17). Catalysed by ornithine decarboxylase: SMa0680, SMc02983.

Reaction sequence 3
(1) L-Proline => (S)-1-Pyrroline-5-carboxylate. L-Proline + Quinone <=> (S)-1-Pyrroline-5-carboxylate + Hydroquinone (R01253, EC 1.5.5.2). Catalysed by RHH-type transcriptional regulator, proline utilization regulon repressor / proline dehydrogenase / delta 1-pyrroline-5-carboxylate dehydrogenase: putA (SMc02181).
(2) (S)-1-Pyrroline-5-carboxylate <=> L-Glutamate 5-semialdehyde. L-Glutamate 5-semialdehyde <=> (S)-1-Pyrroline-5-carboxylate + H2O (R03314). Non-enzymatic.
(3) L-Glutamate 5-semialdehyde => L-Glutamate. L-Glutamate 5-semialdehyde + NADP+ + H2O <=> L-Glutamate + NADPH + H+ (R13148, EC 1.2.1.88). Catalysed by RHH-type transcriptional regulator, proline utilization regulon repressor / proline dehydrogenase / delta 1-pyrroline-5-carboxylate dehydrogenase: putA.

Reaction sequence 4 (genes listed for only part of it)
(1) L-Arginine => Agmatine. L-Arginine <=> Agmatine + CO2 (R00566, EC 4.1.1.19). Catalysed by arginine decarboxylase: SMa0682.
(2) Agmatine => Putrescine. Agmatine + H2O <=> Putrescine + Urea (R01157, EC 3.5.3.11). Catalysed by agmatinase: speB (SMc01802).
(3) New starting compound: S-Adenosyl-L-methionine => S-Adenosylmethioninamine. Reaction R00178. No gene is listed for this step.
(4) S-Adenosylmethioninamine + Putrescine => Spermidine. Reaction R01920. No gene is listed for this step.

Further reactions
* N4-Acetylaminobutanal => 4-Acetamidobutanoate. N4-Acetylaminobutanal + NAD+ + H2O <=> 4-Acetamidobutanoate + NADH + H+ (R05050, EC 1.2.1.3). Catalysed by aldehyde dehydrogenase (NAD+): SM_b21301, SMa1844, puuC (SMc01971).
* gamma-L-Glutamylputrescine => gamma-Glutamyl-gamma-aminobutyraldehyde. gamma-L-Glutamylputrescine + H2O + Oxygen <=> gamma-Glutamyl-gamma-aminobutyraldehyde + Ammonia + Hydrogen peroxide (R07415, EC 1.4.3.-). Catalysed by gamma-glutamylputrescine oxidase: ordL (SMc00761), puuB (SMc01972), SMc03132.
* (S)-1-Pyrroline-5-carboxylate <=> L-Proline. L-Proline + NAD+ <=> (S)-1-Pyrroline-5-carboxylate + NADH + H+ (R01248, EC 1.5.1.2). Catalysed by pyrroline-5-carboxylate reductase: SM_b20003, proC.
* 4-Guanidinobutanamide => 4-Guanidinobutanoate. 4-Guanidinobutanamide + H2O <=> 4-Guanidinobutanoate + Ammonia (R03180, EC 3.5.1.4). Catalysed by amidase: SMa1377, SMa2363.
* Octopine => L-Arginine. Octopine + H2O + Acceptor <=> L-Arginine + Pyruvate + Reduced acceptor (R12707). Catalysed by octopine oxidase subunit A: SMa2225; octopine oxidase subunit B: SMa2223.
* L-Arginine => 5-Guanidino-2-oxopentanoate. L-Arginine + Pyruvate <=> 5-Guanidino-2-oxopentanoate + L-Alanine (R08197, EC 2.6.1.84). Catalysed by arginine:pyruvate transaminase: aspC (SMc02262).
* 4-Aminobutyraldehyde => 4-Aminobutanoate. 4-Aminobutyraldehyde + NADP+ + H2O <=> 4-Aminobutanoate + NADPH + H+ (R01986, EC 1.2.1.3). Catalysed by aldehyde dehydrogenase (NAD+): SM_b21301, SMa1844, puuC.
* 4-Aminobutyraldehyde => 4-Aminobutanoate. 4-Aminobutyraldehyde + NAD+ + H2O <=> 4-Aminobutanoate + NADH + H+ (R02549, EC 1.2.1.19, 1.2.1.3). Catalysed by aldehyde dehydrogenase (NAD+): SM_b21301, SMa1844, puuC; aminobutyraldehyde dehydrogenase: SMc01656.
* Carboxyspermidine => Spermidine. Carboxyspermidine <=> Spermidine + CO2 (R09081, EC 4.1.1.96). Catalysed by carboxynorspermidine decarboxylase: nspC (SM_b21631).
* Creatinine <=> Creatine. Creatinine + H2O <=> Creatine (R01884, EC 3.5.2.10). Catalysed by creatinine amidohydrolase: SMc02977.
* Creatinine => N-Methylhydantoin. Creatinine + H2O <=> N-Methylhydantoin + Ammonia (R02922, EC 3.5.4.21). Catalysed by cytosine/creatinine deaminase: SM_b20128, codA (SMa2371).
* L-Glutamate 5-semialdehyde => L-Glutamate. L-Glutamate 5-semialdehyde + NAD+ + H2O <=> L-Glutamate + NADH + H+ (R00245, EC 1.2.1.88). Catalysed by RHH-type transcriptional regulator, proline utilization regulon repressor / proline dehydrogenase / delta 1-pyrroline-5-carboxylate dehydrogenase: putA.
* (S)-1-Pyrroline-5-carboxylate => L-Glutamate. (S)-1-Pyrroline-5-carboxylate + NAD+ + 2 H2O <=> L-Glutamate + NADH + H+ (R00707, EC 1.2.1.88). Catalysed by RHH-type transcriptional regulator, proline utilization regulon repressor / proline dehydrogenase / delta 1-pyrroline-5-carboxylate dehydrogenase: putA.
* L-1-Pyrroline-3-hydroxy-5-carboxylate => Hydroxyproline. Hydroxyproline + NAD+ <=> L-1-Pyrroline-3-hydroxy-5-carboxylate + NADH + H+ (R03291, EC 1.5.1.2). Catalysed by pyrroline-5-carboxylate reductase: SM_b20003, proC.
* L-1-Pyrroline-3-hydroxy-5-carboxylate => Hydroxyproline. Hydroxyproline + NADP+ <=> L-1-Pyrroline-3-hydroxy-5-carboxylate + NADPH + H+ (R03293, EC 1.5.1.2). Catalysed by pyrroline-5-carboxylate reductase: SM_b20003, proC.
* L-4-Hydroxyglutamate semialdehyde => L-erythro-4-Hydroxyglutamate. L-erythro-4-Hydroxyglutamate + NADH + H+ <=> L-4-Hydroxyglutamate semialdehyde + NAD+ + H2O (R05051, EC 1.2.1.88). Catalysed by RHH-type transcriptional regulator, proline utilization regulon repressor / proline dehydrogenase / delta 1-pyrroline-5-carboxylate dehydrogenase: putA.
* L-erythro-4-Hydroxyglutamate => (4R)-4-Hydroxy-2-oxoglutarate. L-erythro-4-Hydroxyglutamate + 2-Oxoglutarate <=> (4R)-4-Hydroxy-2-oxoglutarate + L-Glutamate (R05052, EC 2.6.1.1). Catalysed by aspartate aminotransferase: aatA (SMc01578), aatB (SMc04386).
* L-erythro-4-Hydroxyglutamate => (4R)-4-Hydroxy-2-oxoglutarate. D-Aspartate + (4R)-4-Hydroxy-2-oxoglutarate <=> Oxaloacetate + L-erythro-4-Hydroxyglutamate (R05053, EC 2.6.1.21). Catalysed by D-alanine transaminase: SMa0093, SMc01047.
* L-1-Pyrroline-3-hydroxy-5-carboxylate => L-erythro-4-Hydroxyglutamate. L-1-Pyrroline-3-hydroxy-5-carboxylate + NAD+ + 2 H2O <=> L-erythro-4-Hydroxyglutamate + NADH + H+ (R04444, EC 1.2.1.88). Catalysed by RHH-type transcriptional regulator, proline utilization regulon repressor / proline dehydrogenase / delta 1-pyrroline-5-carboxylate dehydrogenase: putA.
* L-1-Pyrroline-3-hydroxy-5-carboxylate => L-erythro-4-Hydroxyglutamate. L-1-Pyrroline-3-hydroxy-5-carboxylate + NADP+ + 2 H2O <=> L-erythro-4-Hydroxyglutamate + NADPH + H+ (R04445, EC 1.2.1.88). Catalysed by RHH-type transcriptional regulator, proline utilization regulon repressor / proline dehydrogenase / delta 1-pyrroline-5-carboxylate dehydrogenase: putA.
* L-Ornithine <=> L-Proline. L-Ornithine <=> L-Proline + Ammonia (R00671, EC 4.3.1.12). Catalysed by ornithine cyclodeaminase: ocd (SM_b21494).
* Peptide => L-Proline. Peptide + H2O <=> L-Proline + Peptide (R00135, EC 3.4.11.5). Catalysed by proline iminopeptidase: pip1 (SMc02547), pip3 (SMc04033).
* trans-3-Hydroxy-L-proline => 1-Pyrroline-2-carboxylate. trans-3-Hydroxy-L-proline <=> 1-Pyrroline-2-carboxylate + H2O (R04374, EC 4.2.1.77). Catalysed by trans-L-3-hydroxyproline dehydratase: SM_b20270.
* Carboxynorspermidine => Norspermidine. Carboxynorspermidine <=> Norspermidine + CO2 (R09082, EC 4.1.1.96). Catalysed by carboxynorspermidine decarboxylase: nspC.
* cis-3-Hydroxy-L-proline => 1-Pyrroline-2-carboxylate. cis-3-Hydroxy-L-proline <=> 1-Pyrroline-2-carboxylate + H2O (R11625, EC 4.2.1.171). Catalysed by cis-L-3-hydroxyproline dehydratase: SM_b20269.

Other genes on the map
* SM_b21110: putative MaoC-like (monoamine oxidase-like) protein, similar to NodN
* speB2 (SMc01967): Putative agmatinase [K18459; EC 3.5.3.17]

The pathway described above: Arginine and proline metabolism - Sinorhizobium meliloti 1021
KEGG pathway sme00330
Class: Metabolism > Amino acid metabolism

Modules complete in this genome
* Polyamine biosynthesis, arginine => ornithine => putrescine (M00134)
* Proline biosynthesis, glutamate => proline (M00015)
* Proline degradation, proline => glutamate (M00970)
